One subsystem of Lreu_py_te (Lactobacillus_reuteri_MM41A_GEM), a genome-scale metabolic model of Limosilactobacillus reuteri: 19 reactions and 17 genes.
The model file names no subsystems; reactions are grouped by the subsystem or pathway that their identifiers have in BiGG, VMH, KEGG or MetaCyc, so a group may be only a fragment of its pathway.

1. glucosamine 1 phosphate N acetyltransferase, EC 2.3.1.157, 2.3.1.4
   Acetyl-CoA + D-Glucosamine 1-phosphate => N-Acetyl-D-glucosamine 1-phosphate + CoA + H+  (cytosol)
   Genes: MBLCLPDI_00238

2. UDP N acetylglucosamine diphosphorylase, EC 2.7.7.23
   N-Acetyl-D-glucosamine 1-phosphate + H+ + UTP => Diphosphate + UDP-N-acetyl-D-glucosamine  (cytosol)
   Genes: MBLCLPDI_00238

3. UDP N acetylglucosamine 2 epimerase, EC 5.1.3.14
   UDP-N-acetyl-D-glucosamine <=> UDP-N-acetyl-D-mannosamine  (cytosol)
   Genes: MBLCLPDI_00341

4. UDP N acetylglucosamine 1 carboxyvinyltransferase, EC 2.5.1.7
   Phosphoenolpyruvate + UDP-N-acetyl-D-glucosamine => phosphate + UDP-N-acetyl-3-O-(1-carboxyvinyl)-D-glucosamine  (cytosol)
   Genes: MBLCLPDI_00519 or MBLCLPDI_00250

5. UDP N acetylenolpyruvoylglucosamine reductase, EC 1.3.1.98
   H+ + NADPH + UDP-N-acetyl-3-O-(1-carboxyvinyl)-D-glucosamine => NADP+ + UDP-N-acetylmuramate  (cytosol)
   Genes: MBLCLPDI_00444

6. UDP N acetylmuramoyl L alanine synthetase, EC 6.3.2.8
   L-Alanine + ATP(4-) + UDP-N-acetylmuramate => ADP + H+ + phosphate + UDP-N-acetylmuramoyl-L-alanine  (cytosol)
   Genes: MBLCLPDI_01385

7. UDP N acetylmuramoyl L alanyl D glutamate synthetase, EC 6.3.2.9
   ATP(4-) + D-Glutamate + UDP-N-acetylmuramoyl-L-alanine => ADP + H+ + phosphate + UDP-N-acetylmuramoyl-L-alanyl-D-glutamate  (cytosol)
   Genes: MBLCLPDI_00671

8. UDP N acetylmuramoyl L alanyl D glutamyl meso 2 6 diaminopimelate synthetase, EC 6.3.2.13
   meso-2,6-Diaminoheptanedioate + ATP(4-) + UDP-N-acetylmuramoyl-L-alanyl-D-glutamate => ADP + H+ + phosphate + UDP-N-acetylmuramoyl-L-alanyl-D-gamma-glutamyl-meso-2,6-diaminopimelate  (cytosol)
   Genes: MBLCLPDI_02102

9. glutamine fructose 6 phosphate transaminase, EC 2.6.1.16
   D-Fructose 6-phosphate + L-Glutamine => D-Glucosamine 6-phosphate + L-Glutamate  (cytosol)
   Genes: MBLCLPDI_00451

10. phosphoglucosamine mutase, EC 5.4.2.10
   D-Glucosamine 1-phosphate <=> D-Glucosamine 6-phosphate  (cytosol)
   Genes: MBLCLPDI_00450

11. glutamate racemase, EC 5.1.1.3
   D-Glutamate <=> L-Glutamate  (cytosol)
   Genes: MBLCLPDI_00591

12. myo inositol 1 phosphatase, EC 3.1.3.25
   H2O + 1D-myo-Inositol 1-phosphate => myo-Inositol + phosphate  (cytosol)
   Genes: MBLCLPDI_00718

13. dTDP 4 dehydrorhamnose reductase, EC 1.1.1.133
   dTDP 6 deoxy L mannose + NADP+ <=> dTDP 4 dehydro 6 deoxy L mannose + H+ + NADPH  (cytosol)
   Genes: MBLCLPDI_01180

14. dTDPglucose 4 6 dehydratase, EC 4.2.1.46
   dTDPglucose => dTDP 4 dehydro 6 deoxy D glucose + H2O  (cytosol)
   Genes: MBLCLPDI_01181

15. UDPgalactopyranose mutase, EC 5.4.99.9
   UDPgalactose => UDP-D-galacto-1,4-furanose  (cytosol)
   Genes: MBLCLPDI_01524

16. D-alanine-D-alanine ligase (reversible), EC 6.3.2.4
   2 D-Alanine + ATP(4-) <=> ADP + D-Alanyl-D-alanine + H+ + phosphate  (cytosol)
   Genes: MBLCLPDI_00526

17. UTP-glucose-1-phosphate uridylyltransferase (irreversible), EC 2.7.7.64, 2.7.7.9
   D-Glucose 1-phosphate + H+ + UTP <=> Diphosphate + UDPglucose  (cytosol)
   Genes: MBLCLPDI_00403

18. DTDPglucose 4 6 dehydratase
   dTDPglucose => DTDP-4-dehydro-6-deoxy-D-glucose + H2O  (cytosol)
   Genes: MBLCLPDI_01181

19. UDPgalactopyranose mutase, EC 5.4.99.9
   UDPgalactose => UDP-D-galacto-1,4-furanose  (cytosol)
   Genes: MBLCLPDI_01524

Genes: MBLCLPDI_00238, MBLCLPDI_00451, MBLCLPDI_00591, MBLCLPDI_00718, MBLCLPDI_00450, MBLCLPDI_01180, MBLCLPDI_01181, MBLCLPDI_02102, MBLCLPDI_00341, MBLCLPDI_00519, MBLCLPDI_00250, MBLCLPDI_00671, MBLCLPDI_01385, MBLCLPDI_00444, MBLCLPDI_01524, MBLCLPDI_00526, MBLCLPDI_00403

Subsystem: Cell Envelope Biosynthesis